abamodel (karthik1290/Metrec): Aminosugars metabolism
Organism: Acinetobacter baumannii AYE
12 reactions and 10 genes.

1. glucosamine-fructose-6-phosphateaminotransferase (R055), EC 2.6.1.16
   beta-D-Fructose 6-phosphate + L-Glutamine => L-Glutamate + D-Glucosamine 6-phosphate  (cytoplasm or cytosol)
   Genes: ABAYE0089

2. phosphomannomutase (R056), EC 5.4.2.10
   D-Glucosamine 6-phosphate <=> D-Glucosamine 1-phosphate  (cytoplasm or cytosol)
   Genes: ABAYE0167

3. glucosamine-1-phosphate N-acetyltransferase (R057), EC 2.3.1.157
   Acetyl-CoA + D-Glucosamine 1-phosphate => CoA; coenzyme A + N-Acetyl-D-glucosamine 1-phosphate  (cytoplasm or cytosol)
   Genes: ABAYE0090

4. UDP-N-acetylglucosamine pyrophosphorylase (R058), EC 2.7.7.23
   UTP + N-Acetyl-D-glucosamine 1-phosphate <=> Pyrophosphate; Diphosphate + UDP-N-acetyl-D-glucosamine  (cytoplasm or cytosol)
   Genes: ABAYE0090

5. UDP-N-acetylglucosamine 2-epimerase (R059), EC 5.1.3.14
   UDP-N-acetyl-D-glucosamine <=> UDP + N-Acetyl-D-mannosamine  (cytoplasm or cytosol)
   Genes: ABAYE0969

6. UDP-N-acetylglucosamine 2-epimerase (R060), EC 5.1.3.14
   UDP-N-acetyl-D-glucosamine <=> UDP-N-acetyl-D-mannosamine  (cytoplasm or cytosol)
   Genes: ABAYE0969

7. UDP-N-acetyl-D-mannosaminuronatedehydrogenase (R061), EC 1.1.1.-
   2 NAD+; Nicotinamide adenine dinucleotide + UDP-N-acetyl-D-mannosamine => 2 NADH + UDP-N-acetyl-D-mannosaminouronate  (cytoplasm or cytosol)
   Genes: ABAYE3815

8. UDP-N-acetylglucosamine enolpyruvyl transferase (R062), EC 2.5.1.7
   Phosphoenolpyruvate + UDP-N-acetyl-D-glucosamine => Orthophosphate + UDP-N-acetyl-3-(1-carboxyvinyl)-D-glucosamine  (cytoplasm or cytosol)
   Genes: ABAYE3133

9. UDP-N-acetylenolpyruvoylglucosamine reductase (R063), EC 1.1.1.158
   NADPH + UDP-N-acetyl-3-(1-carboxyvinyl)-D-glucosamine => NADP+; Nicotinamide adenine dinucleotide phosphate + UDP-N-acetylmuramate  (cytoplasm or cytosol)
   Genes: ABAYE1526

10. NAD-dependent epimerase/dehydratase (R066), EC 5.1.3.7
   UDP-N-acetyl-D-glucosamine <=> UDP-N-acetyl-D-galactosamine  (cytoplasm or cytosol)
   Genes: ABAYE3814

11. bifunctional protein [includes: lytic mureintransglycosylase C, membrane-bound (R064), EC 3.2.1.-
   <=> D-Glucosamine; Chitosamine; 2-Amino-2-deoxy-D-glucose + D-Glucosaminide  (cytoplasm or cytosol)
   Genes: ABAYE2663

12. beta-N-acetyl-D-glucosaminidase (R065), EC 3.2.1.52
   Chitobiose => 2 N-Acetyl-D-glucosamine  (cytoplasm or cytosol)
   Genes: ABAYE3272

Genes: ABAYE0089, ABAYE0167, ABAYE0090, ABAYE0969, ABAYE3815, ABAYE3133, ABAYE1526, ABAYE2663, ABAYE3272, ABAYE3814